One subsystem of GCF_001423985 (apachecolab/GEM-Generation-Pipeline), a genome-scale metabolic model of an organism or community that the file does not name: 66 reactions and 4 genes.
The model file names no subsystems; reactions are grouped by the subsystem or pathway that their identifiers have in BiGG, VMH, KEGG or MetaCyc, so a group may be only a fragment of its pathway.

1. Acetate transport via diffusion (extracellular to periplasm)
   Acetate [extracellular space] ⇌ Acetate [periplasm]
   Genes: WP_056068534.1 or WP_056072547.1

2. GlcNAc-anhMurNAc transport via diffusion (extracellular to periplasm)
   N-Acetyl-D-glucosamine(anhydrous)N-Acetylmuramic acid [extracellular space] ⇌ N-Acetyl-D-glucosamine(anhydrous)N-Acetylmuramic acid [periplasm]

3. L-asparagine transport via diffusion (extracellular to periplasm)
   L-Asparagine [extracellular space] ⇌ L-Asparagine [periplasm]

4. Butyrate transport via diffusion (extracellular to periplasm)
   Butyrate (n-C4:0) [extracellular space] ⇌ Butyrate (n-C4:0) [periplasm]
   Genes: WP_056068534.1 or WP_056072547.1

5. Calcium (Ca+2) transport via diffusion (extracellular to periplasm), EC 3.6.3.8
   Calcium [extracellular space] ⇌ Calcium [periplasm]
   Genes: WP_056068534.1 or WP_056072547.1

6. Cadmium (Cd+2) transport via diffusion (extracellular to periplasm)
   Cadmium [extracellular space] ⇌ Cadmium [periplasm]
   Genes: WP_056068534.1 or WP_056072547.1

7. Cellobiose transport transport via diffusion extracellular to periplasm
   Cellobiose [extracellular space] ⇌ Cellobiose [periplasm]

8. Chloride (Cl-1) transport via diffusion (extracellular to periplasm)
   Chloride [extracellular space] ⇌ Chloride [periplasm]
   Genes: WP_056068534.1 or WP_056072547.1

9. Chloramphenicol transport via diffusion (extracellular to periplasm)
   Chloramphenicol [extracellular space] ⇌ Chloramphenicol [periplasm]

10. CO2 transport via diffusion (extracellular to periplasm)
   CO2 [extracellular space] ⇌ CO2 [periplasm]
   Genes: WP_056068534.1 or WP_056072547.1 (can also be spontaneous)

11. Cobalt (Co+2) transport via diffusion (extracellular to periplasm)
   Co2+ [extracellular space] ⇌ Co2+ [periplasm]
   Genes: WP_056068534.1 or WP_056072547.1

12. Copper (Cu+2) transport via diffusion (extracellular to periplasm)
   Copper [extracellular space] ⇌ Copper [periplasm]
   Genes: WP_056068534.1 or WP_056072547.1

13. Cyanide transport via diffusion (extracellular to periplasm)
   Hydrogen cyanide [extracellular space] ⇌ Hydrogen cyanide [periplasm]

14. Cytidine transport via diffusion (extracellular to periplasm)
   Cytidine [extracellular space] ⇌ Cytidine [periplasm]

15. D-Alanine transport via diffusion (extracellular to periplasm)
   D-Alanine [extracellular space] ⇌ D-Alanine [periplasm]

16. Deoxyguanosine transport via diffusion (extracellular to periplasm)
   Deoxyguanosine [extracellular space] ⇌ Deoxyguanosine [periplasm]

17. Deoxyinosine transport via diffusion (extracellular to periplasm)
   Deoxyinosine [extracellular space] ⇌ Deoxyinosine [periplasm]

18. Doxorubicin transport via diffusion (extracellular to periplasm)
   Doxorubicin [extracellular space] ⇌ Doxorubicin [periplasm]

19. Ethanol transport via diffusion (extracellular to periplasm)
   Ethanol [extracellular space] ⇌ Ethanol [periplasm]
   Genes: WP_056068534.1 or WP_056072547.1

20. Iron (II) transport via diffusion (extracellular to periplasm)
   Fe2+ [extracellular space] ⇌ Fe2+ [periplasm]
   Genes: WP_056068534.1 or WP_056072547.1

21. Iron (III) transport via diffusion (extracellular to periplasm)
   Iron (Fe3+) [extracellular space] ⇌ Iron (Fe3+) [periplasm]
   Genes: WP_056068534.1 or WP_056072547.1

22. Formate transport via diffusion (extracellular to periplasm)
   Formate [extracellular space] ⇌ Formate [periplasm]
   Genes: WP_056068534.1 or WP_056072547.1

23. Fusidic acid transport via diffusion (extracellular to periplasm)
   Fusidic acid [extracellular space] ⇌ Fusidic acid [periplasm]

24. D-galactose transport via diffusion (extracellular to periplasm)
   D-Galactose [extracellular space] ⇌ D-Galactose [periplasm]

25. D-gluconate transport via diffusion (extracellular to periplasm)
   D-Gluconate [extracellular space] ⇌ D-Gluconate [periplasm]

26. D-glucuronat transport via diffusion (extracellular to periplasm)
   D-Glucuronate [extracellular space] ⇌ D-Glucuronate [periplasm]
   Genes: WP_056068534.1 or WP_056072547.1

27. L-glutamine transport via diffusion (extracellular to periplasm)
   L-Glutamine [extracellular space] ⇌ L-Glutamine [periplasm]

28. Glycerol transport via diffusion (extracellular to periplasm)
   Glycerol [extracellular space] ⇌ Glycerol [periplasm]
   Genes: WP_056068534.1 or WP_056072547.1

29. Hydrogen peroxide transport via diffusion (external)
   Hydrogen peroxide [extracellular space] ⇌ Hydrogen peroxide [periplasm]
   Genes: none (spontaneous)

30. H2O transport via diffusion (extracellular to periplasm)
   H2O [extracellular space] ⇌ H2O [periplasm]
   Genes: WP_056066940.1 or WP_056068534.1 or WP_056072547.1 or WP_056073710.1 (can also be spontaneous)

31. Hydrogen transport via diffusion (extracellular to periplasm)
   Hydrogen [extracellular space] ⇌ Hydrogen [periplasm]
   Genes: WP_056068534.1 or WP_056072547.1

32. Hypoxanthine transport via diffusion (extracellular to periplasm)
   Hypoxanthine [extracellular space] ⇌ Hypoxanthine [periplasm]
   Genes: WP_056068534.1 or WP_056072547.1

33. Proton transport via diffusion (extracellular to periplasm)
   H+ [extracellular space] ⇌ H+ [periplasm]
   Genes: WP_056068534.1 or WP_056072547.1

34. L-isoleucine transport via diffusion (extracellular to periplasm)
   L-Isoleucine [extracellular space] ⇌ L-Isoleucine [periplasm]
   Genes: WP_056068534.1 or WP_056072547.1

35. Indole transport via diffusion (extracellular to periplasm)
   Indole [extracellular space] ⇌ Indole [periplasm]

36. Potassium transport via diffusion (extracellular to periplasm)
   Potassium [extracellular space] ⇌ Potassium [periplasm]
   Genes: WP_056068534.1 or WP_056072547.1

37. L-alanyl-D-glutamate transport via diffusion (extracellular to periplasm)
   L-alanine-D-glutamate [extracellular space] ⇌ L-alanine-D-glutamate [periplasm]

38. L-alanyl-L-glutamate transport via diffusion (extracellular to periplasm)
   L-alanine-L-glutamate [extracellular space] ⇌ L-alanine-L-glutamate [periplasm]

39. L-leucine transport via diffusion (extracellular to periplasm)
   L-Leucine [extracellular space] ⇌ L-Leucine [periplasm]
   Genes: WP_056068534.1 or WP_056072547.1

40. L-lysine transport via diffusion (extracellular to periplasm)
   L-Lysine [extracellular space] ⇌ L-Lysine [periplasm]
   Genes: WP_056068534.1 or WP_056072547.1

41. Methanol transport via diffusion (extracellular to periplasm)
   Methanol [extracellular space] ⇌ Methanol [periplasm]
   Genes: WP_056068534.1 or WP_056072547.1 (can also be spontaneous)

42. Magnesium (Mg+2) transport via diffusion (extracellular to periplasm)
   Magnesium [extracellular space] ⇌ Magnesium [periplasm]
   Genes: WP_056068534.1 or WP_056072547.1

43. Manganese (Mn+2) transport via diffusion (extracellular to periplasm)
   Manganese [extracellular space] ⇌ Manganese [periplasm]
   Genes: WP_056068534.1 or WP_056072547.1

44. Molybdate transport via diffusion (extracellular to periplasm)
   Molybdate [extracellular space] ⇌ Molybdate [periplasm]
   Genes: WP_056068534.1 or WP_056072547.1

45. Sodium transport via diffusion (extracellular to periplasm)
   Sodium [extracellular space] ⇌ Sodium [periplasm]
   Genes: WP_056068534.1 or WP_056072547.1

46. Ammonia transport via diffusion (extracellular to periplasm)
   Ammonium [extracellular space] ⇌ Ammonium [periplasm]
   Genes: WP_056068534.1 or WP_056072547.1 (can also be spontaneous)

47. Nickel transport via diffusion (extracellular to periplasm)
   Nickel [extracellular space] ⇌ Nickel [periplasm]
   Genes: WP_056068534.1 or WP_056072547.1

48. NMN transport via diffusion (extracellular to periplasm)
   NMN [extracellular space] ⇌ NMN [periplasm]

49. Nitrite transport via diffusion (extracellular to periplasm)
   Nitrite [extracellular space] ⇌ Nitrite [periplasm]
   Genes: WP_056068534.1 or WP_056072547.1

50. Nitrate transport via diffusion (extracellular to periplasm)
   Nitrate [extracellular space] ⇌ Nitrate [periplasm]
   Genes: WP_056068534.1 or WP_056072547.1

51. Oxygen transport via diffusion (extracellular to periplasm)
   O2 [extracellular space] ⇌ O2 [periplasm]
   Genes: none (spontaneous)

52. Phosphate transport via diffusion (extracellular to periplasm)
   Phosphate [extracellular space] ⇌ Phosphate [periplasm]
   Genes: WP_056068534.1 or WP_056072547.1

53. Propionate transport via diffusion
   Propionate (n-C3:0) [extracellular space] ⇌ Propionate (n-C3:0) [periplasm]
   Genes: WP_056068534.1 or WP_056072547.1

54. L-Prolinylglycine transport via diffusion (extracellular to periplasm)
   L-Prolinylglycine [extracellular space] ⇌ L-Prolinylglycine [periplasm]

55. Pyruvate transport via diffusion (extracellular to periplasm)
   Pyruvate [extracellular space] ⇌ Pyruvate [periplasm]
   Genes: WP_056068534.1 or WP_056072547.1

56. Ribose transport via diffusion (extracellular to periplasm)
   D-Ribose [extracellular space] ⇌ D-Ribose [periplasm]

57. Salmochelin SX via diffusion extracellular to periplasm
   Salmochelin-SX [extracellular space] ⇌ Salmochelin-SX [periplasm]

58. Sulfite transport via diffusion (extracellular to periplasm)
   Sulfite [extracellular space] ⇌ Sulfite [periplasm]
   Genes: WP_056068534.1 or WP_056072547.1

59. Sulfate transport via diffusion (extracellular to periplasm)
   Sulfate [extracellular space] ⇌ Sulfate [periplasm]
   Genes: WP_056068534.1 or WP_056072547.1

60. Thiocyanate transport via diffusion (extracellular to periplasm)
   Thiocyanate [extracellular space] ⇌ Thiocyanate [periplasm]

61. Thymidine transport via diffusion (extracellular to periplasm)
   Thymidine [extracellular space] ⇌ Thymidine [periplasm]

62. Thiosulfate transport via diffusion (extracellular to periplasm)
   Thiosulfate [extracellular space] ⇌ Thiosulfate [periplasm]
   Genes: WP_056068534.1 or WP_056072547.1

63. Tetracycline transport via diffusion (extracellular to periplasm)
   Tetracycline [extracellular space] ⇌ Tetracycline [periplasm]

64. L-valine transport via diffusion (extracellular to periplasm)
   L-Valine [extracellular space] ⇌ L-Valine [periplasm]
   Genes: WP_056068534.1 or WP_056072547.1

65. Xanthosine transport via diffusion (extracellular to periplasm)
   Xanthosine [extracellular space] ⇌ Xanthosine [periplasm]

66. Zinc (Zn+2) transport via diffusion (extracellular to periplasm)
   Zinc [extracellular space] ⇌ Zinc [periplasm]
   Genes: WP_056068534.1 or WP_056072547.1

Subsystem: Transport, Outer Membrane Porin